One subsystem of GCA_000297775.1 (dienerlab/2026_strain_course), a genome-scale metabolic model of an organism or community that the file does not name: 17 reactions and 5 genes.

reaction | equation | compartment | EC | gene rule | PMID
ATP:2'-deoxy-5-hydroxymethylcytidine-5'-diphosphate phosphotransferase | ATP + 2'-Deoxy-5-hydroxymethylcytidine-5'-diphosphate ⇌ ADP + 2'-Deoxy-5-hydroxymethylcytidine-5'-triphosphate | cytosol | 2.7.4.6 | JH815513_1_340 or JH815517_1_18 | -
ATP:UDP phosphotransferase | ATP + UDP ⇌ ADP + UTP | cytosol | 2.7.4.6 | JH815513_1_340 or JH815517_1_18 | -
UTP:ammonia ligase(ADP-forming) | NH3 + ATP + UTP → Phosphate + 2 H+ + ADP + CTP | cytosol | 6.3.4.2 | JH815517_1_85 | -
ATP:CDP phosphotransferase | ATP + CDP ⇌ ADP + CTP | cytosol | 2.7.4.6 | JH815513_1_340 or JH815517_1_18 | -
UTP:L-glutamine amido-ligase (ADP-forming) | H2O + ATP + UTP + L-Glutamine → Phosphate + 2 H+ + ADP + L-Glutamate + CTP | cytosol | 6.3.4.2 | JH815517_1_85 | -
ATP:UMP phosphotransferase | H+ + ATP + UMP ⇌ ADP + UDP | cytosol | 2.7.4.22, 2.7.4.14 | JH815515_1_320 or JH815522_1_38 | -
ATP:GDP phosphotransferase | ATP + GDP ⇌ ADP + GTP | cytosol | 2.7.4.6 | JH815513_1_340 or JH815517_1_18 | -
ATP:nucleoside-diphosphate phosphotransferase | ATP + NDP ⇌ ADP + NTP | cytosol | 2.7.4.6 | JH815513_1_340 or JH815517_1_18 | -
ATP:CMP phosphotransferase | H+ + ATP + CMP → ADP + CDP | cytosol | 2.7.4.22, 2.7.4.14 | JH815515_1_320 or JH815522_1_38 | -
ATP:IDP phosphotransferase | ATP + IDP ⇌ ADP + ITP | cytosol | 2.7.4.6 | JH815513_1_340 or JH815517_1_18 | -
ATP:dADP phosphotransferase | ATP + dADP ⇌ ADP + dATP | cytosol | 2.7.4.6 | JH815513_1_340 or JH815517_1_18 | -
ATP:dCMP phosphotransferase | H+ + ATP + dCMP ⇌ ADP + dCDP | cytosol | 2.7.4.22, 2.7.4.14 | JH815515_1_320 or JH815522_1_38 | -
ATP:dCDP phosphotransferase | ATP + dCDP ⇌ ADP + dCTP | cytosol | 2.7.4.6 | JH815513_1_340 or JH815517_1_18 | -
ATP:dGDP phosphotransferase | ATP + dGDP ⇌ ADP + dGTP | cytosol | 2.7.4.6 | JH815513_1_340 or JH815517_1_18 | -
ATP:dTDP phosphotransferase | ATP + dTDP ⇌ ADP + TTP | cytosol | 2.7.4.6 | JH815513_1_340 or JH815517_1_18 | -
ATP:dUDP phosphotransferase | ATP + dUDP ⇌ ADP + dUTP | cytosol | 2.7.4.6 | JH815513_1_340 or JH815517_1_18 | -
ATP:dIDP phosphotransferase | ATP + dIDP ⇌ ADP + dITP | cytosol | 2.7.4.6 | JH815513_1_340 or JH815517_1_18 | -

Genes: JH815513_1_340, JH815517_1_18, JH815515_1_320, JH815522_1_38, JH815517_1_85

Subsystem: UTP and CTP de novo biosynthesis